AGORA2 Klebsiella pneumoniae subsp pneumoniae ST258 490: Tryptophan metabolism
Organism: Klebsiella pneumoniae subsp pneumoniae ST258 490
16 reactions and 34 genes.
Reactions are grouped by the subsystem they have in other AGORA2 strains.

1. 5-Hydroxy-L-Tryptophan Decarboxy-Lyase, EC 4.1.1.28
   5-hydroxy-L-tryptophan + H+ -> CO2 + Serotonin  (cytoplasm)
   Genes: B333_RS0111100 or WP_004151857.1

2. 5-Hydroxykynurenamine Decarboxy-Lyase, EC 4.1.1.28
   5-hydroxykynurenine + H+ -> 5-Hydroxykynurenamine + CO2  (cytoplasm)
   Genes: B333_RS0111100 or WP_004151857.1

3. Acetyl Coenzyme A C-Acetyltransferase, EC 2.3.1.9
   2 Acetyl-CoA <-> Acetoacetyl-CoA + CoA  (cytoplasm)
   Genes: B333_RS0112395 or B333_RS0104660 or B333_RS0108055 or B333_RS0103765 or B333_RS0107155 or WP_004151639.1 or B333_RS0108055 or WP_004152058.1 or B333_RS0124020 or WP_004151182.1 or WP_004151578.1 or B333_RS0103765 or WP_004151558.1 or WP_002913358.1 or B333_RS0107155 or B333_RS0112395 or B333_RS0104660 or WP_002916052.1

4. anthranilate synthase, EC 4.1.3.27
   chorismate + L-glutamine -> anthranilate + L-glutamate + H+ + Pyruvate  (cytoplasm)
   Genes: 1212766.3.1711_1.peg or 1212766.3.1712_2_5.peg

5. anthranilate phosphoribosyltransferase, EC 2.4.2.18
   anthranilate + 5-Phospho-alpha-D-ribose 1-diphosphate -> Diphosphate + N-(5-Phospho-D-ribosyl)anthranilate  (cytoplasm)
   Genes: 1212766.3.1712_2_5.peg

6. phosphoribosylanthranilate isomerase, EC 5.3.1.24
   N-(5-Phospho-D-ribosyl)anthranilate <-> 1-(2-Carboxyphenylamino)-1-deoxy-D-ribulose 5-phosphate  (cytoplasm)
   Genes: 1212766.3.1713_9_6.peg

7. indole-3-glycerol-phosphate synthase, EC 4.1.1.48
   1-(2-Carboxyphenylamino)-1-deoxy-D-ribulose 5-phosphate + H+ -> C-(3-Indolyl)-glycerol 3-phosphate + CO2 + H2O  (cytoplasm)
   Genes: 1212766.3.1713_9_6.peg

8. tryptophan synthase (indoleglycerol phosphate), EC 4.2.1.20
   C-(3-Indolyl)-glycerol 3-phosphate + L-serine -> Glyceraldehyde 3-phosphate + H2O + L-tryptophan  (cytoplasm)
   Genes: 1212766.3.1714_11.peg or 1212766.3.1715_10.peg

9. (1S,2R)-1-C-(indol-3-yl)glycerol 3-phosphate, EC 4.2.1.20
   C-(3-Indolyl)-glycerol 3-phosphate <-> Glyceraldehyde 3-phosphate + Indole  (cytoplasm)
   Genes: (B333_RS0108470 and B333_RS0108475) or B333_RS0121110

10. tryptophan synthase (indole), EC 4.2.1.122, 4.2.1.20
   Indole + L-serine -> H2O + L-tryptophan  (cytoplasm)
   Genes: (B333_RS0108470 and B333_RS0108475) or B333_RS0121110

11. L-Tryptophan Decarboxy-Lyase, EC 4.1.1.28
   H+ + L-tryptophan -> CO2 + Tryptamine  (cytoplasm)
   Genes: WP_004151857.1 or B333_RS0111100

12. anthranilate synthase 2, EC 4.1.3.27
   chorismate + Ammonium -> anthranilate + H2O + H+ + Pyruvate  (cytoplasm)
   Genes: B333_RS0108460 and B333_RS0108455

13. 5-(2-Formylethyl)-4,6-dihydroxypicolinate: NADP+ Oxidoreductase
   5-(beta-Formylethyl)-4,6-dihydroxypicolinate + H2O + NADP+ <-> 5-(beta-Carboxyethyl)-4,6-dihydroxypicolinate + 2 H+ + NADPH  (cytoplasm)
   Genes: B333_RS0106735 or WP_002905425.1 or WP_002913227.1 or WP_002920570.1 or B333_RS0106325

14. 5-(2-Formylethyl)-4,6-dihydroxypicolinate: NAD+ Oxidoreductase
   5-(beta-Formylethyl)-4,6-dihydroxypicolinate + H2O + NAD+ <-> 5-(beta-Carboxyethyl)-4,6-dihydroxypicolinate + 2 H+ + NADH  (cytoplasm)
   Genes: WP_002920570.1 or WP_002913227.1 or B333_RS0106325 or B333_RS0106735 or WP_002905425.1

15. Catalase, EC 1.11.1.6
   2 3-hydroxyanthranilate + 4 O2 -> Cinnavalininate + 2 Hydrogen peroxide + 4 H+ + 2 superoxide  (cytoplasm)
   Genes: B333_RS0106465 or B333_RS0108590

16. Picolinic Acid Decarboxylase, EC 4.1.1.45
   cis,cis-2-amino-3-(3-oxoprop-1-enyl)but-2-enedioate + H+ -> 2-aminomuconate 6-semialdehyde(1-) + CO2  (cytoplasm)
   Genes: WP_002920331.1 or WP_002910719.1